Lactobacillus rhamnosus strain 699_LRHA (Tjmoutinho/Lactobacillus), a genome-scale metabolic model of Lacticaseibacillus rhamnosus: subsystems with one or two reactions
The model file names no subsystems; reactions are grouped by the subsystem or pathway that their identifiers have in BiGG, VMH, KEGG or MetaCyc, so a group may be only a fragment of its pathway.

Biosynthesis of siderophore group nonribosomal peptides
1. Isochorismate pyruvate-hydrolase, EC 3.3.2.1
   H2O + Isochorismate => Pyruvate + 2,3-Dihydroxy-2,3-dihydrobenzoate  (cytosol)
   Genes: 47715__SBML_DOTmSBML_DOT__peg_._458

Limonene and pinene degradation
1. trans-2-Methyl-5-isopropylhexa-2,5-dienal dehydrogenase, EC 1.2.1.-
   H2O + NAD + trans-2-Methyl-5-isopropylhexa-2,5-dienal <=> NADH + 2 H+ + trans-2-Methyl-5-isopropylhexa-2,5-dienoic acid  (cytosol)
   Genes: 47715__SBML_DOTmSBML_DOT__peg_._813
2. cis-2-Methyl-5-isopropylhexa-2,5-dienal dehydrogenase, EC 1.2.1.-
   H2O + NAD + cis-2-Methyl-5-isopropylhexa-2,5-dienal <=> NADH + 2 H+ + cis-2-Methyl-5-isopropylhexa-2,5-dienoic acid  (cytosol)
   Genes: 47715__SBML_DOTmSBML_DOT__peg_._813

S-adenosyl-L-methionine cycle I
1. S-ribosylhomocysteine lyase, EC 4.4.1.21
   S-Ribosylhomocysteine => Homocysteine + 4-5-dihydroxy-2-3-pentanedione  (cytosol)
   Genes: 47715__SBML_DOTmSBML_DOT__peg_._1354

superpathway of purines degradation in plants
1. Guanosine aminohydrolase, EC 3.5.4.15
   H2O + H+ + Guanosine <=> NH3 + Xanthosine  (cytosol)
   Genes: 47715__SBML_DOTmSBML_DOT__peg_._2451

glycerol-3-phosphate to cytochrome bo oxidase electron transfer
1. sn-glycerol 3-phosphate:ubiquinone-8 oxidoreductase, EC 1.1.5.3, 1.1.99.5
   Glycerol-3-phosphate + Ubiquinone-8 => Glycerone-phosphate + Ubiquinol-8  (cytosol)
   Genes: 47715__SBML_DOTmSBML_DOT__peg_._157
2. anaerobic glycerol-3-phosphate dehydrogenase, EC 1.1.5.3, 1.1.99.5
   Glycerol-3-phosphate + 2-Demethylmenaquinone 8 <=> Glycerone-phosphate + 2-Demethylmenaquinol 8  (cytosol)
   Genes: 47715__SBML_DOTmSBML_DOT__peg_._157

superpathway of (Kdo)2-lipid A biosynthesis
1. D-arabinose-5-phosphate aldose-ketose-isomerase, EC 5.3.1.13
   D-Arabinose5-phosphate <=> D-Ribulose5-phosphate  (cytosol)
   Genes: 47715__SBML_DOTmSBML_DOT__peg_._2689

(aminomethyl)phosphonate degradation
1. diphosphate phosphohydrolase, EC 3.6.1.1
   H2O + PPi => 2 Phosphate + H+  (cytosol)
   Genes: 47715__SBML_DOTmSBML_DOT__peg_._2435

beta-Alanine metabolism
1. N-Acetyl-beta-alanine amidohydrolase, EC 3.5.1.21
   H2O + N-Acetyl-beta-alanine <=> Acetate + beta-Alanine  (cytosol)
   Genes: 47715__SBML_DOTmSBML_DOT__peg_._2148 or 47715__SBML_DOTmSBML_DOT__peg_._2521
2. beta-alanyl-CoA ammonia-lyase (acryloyl-CoA-forming), EC 4.3.1.6
   beta-Alanyl-CoA <=> NH3 + Acrylyl-CoA  (cytosol)
   Genes: 47715__SBML_DOTmSBML_DOT__peg_._1882

Phosphonate and phosphinate metabolism
1. CTP:ethanolamine-phosphate cytidylyltransferase, EC 2.7.7.14
   CTP + Ciliatine <=> PPi + H+ + CMPciliatine  (cytosol)
   Genes: 47715__SBML_DOTmSBML_DOT__peg_._2872

2-deoxy-D-glucose 6-phosphate degradation
1. 2-deoxy-D-gluconate 3-dehydrogenase, EC 1.1.1.125
   NAD + 2-Deoxy-D-gluconate <=> NADH + H+ + 3-Dehydro-2-deoxy-D-gluconate  (cytosol)
   Genes: 47715__SBML_DOTmSBML_DOT__peg_._2690

pyruvate fermentation to opines
1. N-(D-1-carboxyethyl)-beta-alanine:NAD+ oxidoreductase (beta-alanine-forming), EC 1.5.1.26
   H2O + NAD + beta-Alanopine <=> NADH + Pyruvate + H+ + beta-Alanine  (cytosol)
   Genes: 47715__SBML_DOTmSBML_DOT__peg_._2408

Fatty Acid Degradation
1. Acetyl-CoA:acetyl-CoA C-acetyltransferase, EC 2.3.1.9
   2 Acetyl-CoA <=> CoA + Acetoacetyl-CoA  (cytosol)
   Genes: 47715__SBML_DOTmSBML_DOT__peg_._259 or 47715__SBML_DOTmSBML_DOT__peg_._259
2. primary_alcohol:NAD+ oxidoreductase, EC 1.1.1.1, 1.1.1.71
   NAD + 1-Alcohol <=> NADH + H+ + RCHO  (cytosol)
   Genes: 47715__SBML_DOTmSBML_DOT__peg_._1347 or 47715__SBML_DOTmSBML_DOT__peg_._2674

Steroid biosynthesis
1. rxn07312, EC 2.1.1.41
   S-Adenosyl-L-methionine + Cycloartenol <=> S-Adenosyl-homocysteine + H+ + 24-Methylenecycloartanol  (cytosol)
   Genes: 47715__SBML_DOTmSBML_DOT__peg_._2407
2. S-Adenosyl-L-methionine:zymosterol C-methyltransferase, EC 2.1.1.41
   S-Adenosyl-L-methionine + Zymosterol <=> S-Adenosyl-homocysteine + H+ + Fecosterol  (cytosol)
   Genes: 47715__SBML_DOTmSBML_DOT__peg_._2407

fructan biosynthesis
1. sucrose:sucrose 1'-beta-D-fructosyltransferase, EC 2.4.1.99
   2 Sucrose <=> D-Glucose + 1F-beta-D-Fructosylsucrose  (cytosol)
   Genes: 47715__SBML_DOTmSBML_DOT__peg_._1972 or 47715__SBML_DOTmSBML_DOT__peg_._2519

glycerol degradation I
1. glycerol transport in/out via diffusion reversible
   Glycerol [cytosol] <=> Glycerol [extracellular]
   Genes: 47715__SBML_DOTmSBML_DOT__peg_._158 or 47715__SBML_DOTmSBML_DOT__peg_._2765

citrate lyase activation
1. ATP:3'-dephospho-CoA 5-triphosphoribosyltransferase, EC 2.4.2.52, 2.7.8.25
   ATP + Dephospho-CoA <=> Adenine + 2'-(5''-triphosphoribosyl)-3'-dephospho-CoA  (cytosol)
   Genes: 47715__SBML_DOTmSBML_DOT__peg_._2324

Clavulanic acid biosynthesis
1. rxn03762, EC 2.5.1.66
   L-Arginine + Glyceraldehyde3-phosphate <=> Phosphate + H+ + L-N2-(2-Carboxyethyl)arginine  (cytosol)
   Genes: 47715__SBML_DOTmSBML_DOT__peg_._520

Aminobenzoate degradation
1. Acylamide aminohydrolase, EC 3.5.1.4
   H2O + Benzamide => NH3 + Benzoate  (cytosol)
   Genes: 47715__SBML_DOTmSBML_DOT__peg_._948

Synthesis and degradation of ketone bodies
1. acetyl-CoA:acetoacetyl-CoA C-acetyltransferase (thioester-hydrolysing, carboxymethyl-forming), EC 2.3.3.10, 4.1.3.5
   H2O + Acetyl-CoA + Acetoacetyl-CoA => CoA + H+ + HMG-CoA  (cytosol)
   Genes: 47715__SBML_DOTmSBML_DOT__peg_._257

Arachidonic acid metabolism
1. Glutathione: 15-HPETE oxidoreductase, EC 1.11.1.9
   2 GSH + 15(S)-HPETE <=> H2O + Oxidized glutathione + 15(S)-HETE  (cytosol)
   Genes: 47715__SBML_DOTmSBML_DOT__peg_._1901
2. Glutathione: 5-HPETE oxidoreductase, EC 1.11.1.9
   2 GSH + 5(S)-HPETE <=> H2O + Oxidized glutathione + 5-HETE  (cytosol)
   Genes: 47715__SBML_DOTmSBML_DOT__peg_._1901

Ether lipid metabolism
1. rxn07261, EC 2.7.8.1
   CMP + 2 H+ + Plasmenylethanolamine <=> CDPethanolamine + 1-Alkenyl-2-acylglycerol  (cytosol)
   Genes: 47715__SBML_DOTmSBML_DOT__peg_._1695
2. CDPethanolamine:1-alkyl-2-acylglycerol ethanolaminephosphotransferase, EC 2.7.8.1
   CDPethanolamine + 1-Alkyl-2-acylglycerol <=> CMP + 2 H+ + 1-Alkyl-2-acylglycerophosphoethanolamine  (cytosol)
   Genes: 47715__SBML_DOTmSBML_DOT__peg_._1695

Lipoic acid metabolism
1. ATP:lipoate adenylyltransferase, EC 2.7.7.63
   ATP + Lipoate <=> PPi + Lipoyl-AMP  (cytosol)
   Genes: 47715__SBML_DOTmSBML_DOT__peg_._2751

succinoglycan biosynthesis
1. UDP galactose:undecaprenyl-phosphate galactose phosphotransferase, EC 2.7.8.6
   UDP-galactose + Undecaprenylphosphate <=> UMP + alpha-D-Galactosyl-diphosphoundecaprenol  (cytosol)
   Genes: 47715__SBML_DOTmSBML_DOT__peg_._2716

Selenocompound metabolism
1. selenophosphate:L-seryl-tRNASec selenium transferase, EC 2.9.1.1
   H+ + Selenophosphate + L-Seryl-tRNA(Sec) <=> Phosphate + L-Selenocysteinyl-tRNA(Sec)  (cytosol)
   Genes: 47715__SBML_DOTmSBML_DOT__peg_._1671 or 47715__SBML_DOTmSBML_DOT__peg_._1877 or 47715__SBML_DOTmSBML_DOT__peg_._3028

Ascorbate and aldarate metabolism
1. L-ascorbate 6-phosphate lactonase, EC 3.1.1.-
   H2O + L-Ascorbate 6-phosphate => 3-keto-L-gulonate-6-phosphate  (cytosol)
   Genes: 47715__SBML_DOTmSBML_DOT__peg_._489
2. rxn07493, EC 2.7.7.-, 2.7.7.69
   Phosphate + H+ + GDP-L-galactose <=> GDP + L-Galactose 1-phosphate  (cytosol)
   Genes: 47715__SBML_DOTmSBML_DOT__peg_._2404

Polycyclic aromatic hydrocarbon degradation
1. rxn03921, EC 1.2.1.-
   H2O + NAD + 1-Hydroxy-2-naphthaldehyde <=> NADH + 2 H+ + 1-Hydroxy-2-naphthoate  (cytosol)
   Genes: 47715__SBML_DOTmSBML_DOT__peg_._813
2. 2-formylbenzoate:NAD+ oxidoreductase, EC 1.2.1.78
   H2O + NAD + o-Formylbenzoic acid <=> NADH + 2 H+ + Phthalate  (cytosol)
   Genes: 47715__SBML_DOTmSBML_DOT__peg_._813

Lysine degradation
1. 6-Amino-2-oxohexanoate cyclation
   2-Oxo-6-aminocaproate => H2O + H+ + delta1-Piperideine-2-carboxylate  (cytosol)
2. N2-(D-1-carboxylethyl)-L-lysine:NADP+ oxidoreductase (L-lysine-forming), EC 1.5.1.16
   H2O + NADP + Lysopine <=> NADPH + Pyruvate + L-Lysine + H+  (cytosol)
   Genes: 47715__SBML_DOTmSBML_DOT__peg_._2522

Flavone and flavonol biosynthesis
1. S-Adenosyl-L-methionine:5,7,4'-trihydroxyflavone 4'-O-methyltransferase, EC 2.1.1.75
   S-Adenosyl-L-methionine + Apigenin <=> S-Adenosyl-homocysteine + H+ + Acacetin  (cytosol)
   Genes: 47715__SBML_DOTmSBML_DOT__peg_._273

rubber biosynthesis
1. Farnesyl diphosphate:Isopentenyl diphosphate farnesyl cistransferase, EC 2.5.1.-
   Isopentenyldiphosphate + Farnesyldiphosphate => PPi + H+ + trans,trans,cis-Geranylgeranyl diphosphate  (cytosol)
   Genes: 47715__SBML_DOTmSBML_DOT__peg_._1264

Nitrogen metabolism
1. nitrite:NADP+ oxidoreductase, EC 1.7.1.2, 1.7.1.3
   H2O + NADP + Nitrite <=> NADPH + H+ + Nitrate  (cytosol)
   Genes: 47715__SBML_DOTmSBML_DOT__peg_._1918

sophoraflavanone G biosynthesis
1. dimethylallyl-diphosphate:leachianone-G 2''-dimethylallyltransferase, EC 2.5.1.71
   DMAPP + Leachianone G <=> PPi + H+ + Sophoraflavanone G  (cytosol)
   Genes: 47715__SBML_DOTmSBML_DOT__peg_._2820

galactitol degradation
1. galactitol-1-phosphate:NAD+ oxidoreductase, EC 1.1.1.251
   NAD + Galactitol 1-phosphate <=> NADH + L-Tagatose 6-phosphate  (cytosol)
   Genes: 47715__SBML_DOTmSBML_DOT__peg_._484

glycerol degradation V
1. Phosphoenolpyruvate:glycerone phosphotransferase, EC 2.7.1.121
   Phosphoenolpyruvate + Glycerone <=> Pyruvate + Glycerone-phosphate  (cytosol)
   Genes: 47715__SBML_DOTmSBML_DOT__peg_._430 or 47715__SBML_DOTmSBML_DOT__peg_._430 or 47715__SBML_DOTmSBML_DOT__peg_._429 or 47715__SBML_DOTmSBML_DOT__peg_._428

heterolactic fermentation
1. rxn11040, EC 1.1.1.343, 1.1.1.44
   NAD + 6-Phospho-D-gluconate <=> NADH + CO2 + D-Ribulose5-phosphate  (cytosol)
   Genes: 47715__SBML_DOTmSBML_DOT__peg_._1755 or 47715__SBML_DOTmSBML_DOT__peg_._2878

ATP biosynthesis
1. F(1)-ATPase, EC 3.6.3.14, 7.1.2.2
   ADP [cytosol] + Phosphate [cytosol] + 4 H+ [extracellular] <=> H2O [cytosol] + ATP [cytosol] + 3 H+ [cytosol]
   Genes: 47715__SBML_DOTmSBML_DOT__peg_._2317 and 47715__SBML_DOTmSBML_DOT__peg_._2318 and 47715__SBML_DOTmSBML_DOT__peg_._2319 and 47715__SBML_DOTmSBML_DOT__peg_._2475 and 47715__SBML_DOTmSBML_DOT__peg_._2476

D-Alanine metabolism
1. alanine racemase, EC 5.1.1.1
   L-Alanine <=> D-Alanine  (cytosol)
   Genes: (47715__SBML_DOTmSBML_DOT__peg_._1221 or 47715__SBML_DOTmSBML_DOT__peg_._529) or 47715__SBML_DOTmSBML_DOT__peg_._2144
2. D-AlanineD-Alanine ligase (ADP-forming), EC 6.3.2.4
   ATP + 2 D-Alanine => ADP + Phosphate + H+ + Ala-Ala  (cytosol)

Lipopolysaccharide biosynthesis
1. CTP:3-deoxy-D-manno-octulosonate cytidylyltransferase, EC 2.7.7.38
   CTP + KDO => PPi + H+ + CMP-KDO  (cytosol)
   Genes: 47715__SBML_DOTmSBML_DOT__peg_._1263

superpathway of methylglyoxal degradation
1. D-lactate dehydrogenase, EC 1.1.-.-, 1.1.2.4, 1.1.5.-
   D-Lactate + Ubiquinone-8 => Pyruvate + Ubiquinol-8  (cytosol)
   Genes: 47715__SBML_DOTmSBML_DOT__peg_._1560 or 47715__SBML_DOTmSBML_DOT__peg_._239

aerobic respiration I (cytochrome c)
1. dihydronicotinamide adenine dinucleotide-coenzyme Q reductase, EC 1.6.5.2, 1.6.5.3, 1.6.5.9
   NADH + H+ + Ubiquinone-8 => NAD + Ubiquinol-8  (cytosol)
   Genes: 47715__SBML_DOTmSBML_DOT__peg_._517

dibenzothiophene desulfurization
1. 2'-hydroxybiphenyl-2-sulfinate sulfohydrolase, EC 3.13.1.3
   H2O + 2'-Hydroxybiphenyl-2-sulfinate <=> Sulfite + 2-Biphenylol  (cytosol)
   Genes: 47715__SBML_DOTmSBML_DOT__peg_._2677

lactose degradation II
1. 3-Ketolactose galactohydrolase, EC 3.2.1.23
   H2O + 3-Ketolactose <=> beta-D-Glucose + 3-Keto-beta-D-galactose  (cytosol)
   Genes: 47715__SBML_DOTmSBML_DOT__peg_._1129

Carotenoid biosynthesis
1. violaxanthin-neoxanthin isomerase (epoxide-opening), EC 5.3.99.9
   Violaxanthin <=> Neoxanthin  (cytosol)
   Genes: 47715__SBML_DOTmSBML_DOT__peg_._673 or 47715__SBML_DOTmSBML_DOT__peg_._983
2. violaxanthin-neoxanthin isomerase (epoxide-opening), EC 5.3.99.9
   9'-cis-Neoxanthin <=> 9-cis-Violaxanthin  (cytosol)
   Genes: 47715__SBML_DOTmSBML_DOT__peg_._673 or 47715__SBML_DOTmSBML_DOT__peg_._983

Cyanoamino acid metabolism
1. (Z)-phenylacetaldehyde-oxime hydro-lyase, EC 4.99.1.7
   (Z)-Phenylacetaldehyde oxime <=> H2O + Benzyl cyanide  (cytosol)
   Genes: 47715__SBML_DOTmSBML_DOT__peg_._1221 or 47715__SBML_DOTmSBML_DOT__peg_._529

ophiobolin F biosynthesis
1. geranylgeranyl-diphosphate:isopentenyl-diphosphate transtransferase, EC 2.5.1.81
   Isopentenyldiphosphate + Geranylgeranyl diphosphate => PPi + H+ + pendp  (cytosol)
   Genes: (47715__SBML_DOTmSBML_DOT__peg_._1512 or 47715__SBML_DOTmSBML_DOT__peg_._1523) or 47715__SBML_DOTmSBML_DOT__peg_._1511

Metabolism of xenobiotics by cytochrome P450
1. Trichloroethanol:NAD+ oxidoreductase, EC 1.1.1.1
   NADH + H+ + Chloral hydrate <=> H2O + NAD + Trichloroethanol  (cytosol)
   Genes: 47715__SBML_DOTmSBML_DOT__peg_._1347 or 47715__SBML_DOTmSBML_DOT__peg_._2674

Glycosphingolipid biosynthesis - ganglio series
1. CMP-N-acetylneuraminate:alpha-N-acetylneuraminyl-2,3-beta-D-galactoside alpha-2,8-N-acetylneuraminyltransferase, EC 2.4.99.8
   CMP-N-acetylneuraminate + GM3 <=> CMP + H+ + GD3  (cytosol)
   Genes: 47715__SBML_DOTmSBML_DOT__peg_._2840
2. D-Galactosyl-N-acetyl-D-galactosaminyl-(N-acetylneuraminyl)-D- galactosyl-D-glucosylceramide galactohydrolase, EC 3.2.1.23
   H2O + GM1 <=> Galactose + GM2  (cytosol)
   Genes: 47715__SBML_DOTmSBML_DOT__peg_._1129

Benzoate degradation
1. 4-Carboxymuconolactone carboxy-lyase, EC 4.1.1.44
   H+ + 4-Carboxymuconolactone => CO2 + 3-oxoadipate-enol-lactone  (cytosol)
   Genes: 47715__SBML_DOTmSBML_DOT__peg_._2998 or 47715__SBML_DOTmSBML_DOT__peg_._2999
2. 4-hydroxybenzoate,NADH:oxygen oxidoreductase (1-hydroxylating, decarboxylating), EC 1.14.13.64
   H2O + NAD + CO2 + Quinol => NADH + O2 + 2 H+ + 4-Hydroxybenzoate  (cytosol)

long-chain fatty acid activation
1. acyl-coenzyme A ligase, EC 6.2.1.3
   ATP + CoA + ocdca => PPi + AMP + H+ + strcoa  (cytosol)
   Genes: 47715__SBML_DOTmSBML_DOT__peg_._57
2. acyl-coenzyme A ligase, EC 6.2.1.3
   ATP + CoA + Myristic acid => PPi + AMP + H+ + Myristoyl-CoA  (cytosol)
   Genes: 47715__SBML_DOTmSBML_DOT__peg_._57

vicianin bioactivation
1. rxn02604, EC 3.2.1.119
   Mandelonitrile + Vicianose <=> H2O + (R)-Vicianin  (cytosol)
   Genes: 47715__SBML_DOTmSBML_DOT__peg_._2695

L-lysine biosynthesis V
1. rxn04658, EC 1.2.1.-
   NADPH + H+ + N2-Acetyl-L-aminoadipyl-delta-phosphate => NADP + Phosphate + N2-Acetyl-L-aminoadipate semialdehyde  (cytosol)
   Genes: 47715__SBML_DOTmSBML_DOT__peg_._813

superpathway of cytosolic glycolysis (plants), pyruvate dehydrogenase and TCA cycle
1. 2-Oxoglutarate dehydrogenase complex, EC 1.2.1.M9, 1.2.4.2, 1.8.1.4
   NAD + CoA + 2-Oxoglutarate <=> NADH + CO2 + Succinyl-CoA  (cytosol)
   Genes: 47715__SBML_DOTmSBML_DOT__peg_._412

Drug metabolism - other enzymes
1. 5-fluorouridine monophosphate:diphosphate phospho-alpha-D-ribosyl-transferase, EC 2.4.2.10
   PRPP + 5-FU <=> PPi + 5-Fluorouridine monophosphate  (cytosol)
   Genes: 47715__SBML_DOTmSBML_DOT__peg_._129
2. 5'-deoxy-5-fluorocytidine aminohydrolase, EC 3.5.4.5
   H2O + H+ + 5'-Deoxy-5-fluorocytidine <=> NH3 + Doxifluridine  (cytosol)
   Genes: 47715__SBML_DOTmSBML_DOT__peg_._2837

Styrene degradation
1. AMID5, EC 3.5.1.4
   H2O + Acrylamide => NH3 + Acrylate  (cytosol)
   Genes: 47715__SBML_DOTmSBML_DOT__peg_._948

C5-Branched dibasic acid metabolism
1. methyloxaloacetate carboxy-lyase (2-oxobutanoate-forming), EC 4.1.1.3
   CO2 + 2-Oxobutyrate <=> H+ + Methyloxaloacetate  (cytosol)
   Genes: 47715__SBML_DOTmSBML_DOT__peg_._1928
2. (3S)-citramalyl-CoA hydro-lyase (itaconyl-CoA-forming), EC 4.2.1.56
   L-Citramalyl-CoA <=> H2O + Itaconyl-CoA  (cytosol)
   Genes: 47715__SBML_DOTmSBML_DOT__peg_._2648

Tyrosine metabolism
1. 4-Hydroxyphenylpyruvate:oxygen oxidoreductase (decarboxylating), EC 1.2.3.13
   O2 + 2 p-hydroxyphenylpyruvate <=> 2 CO2 + 2 4-Hydroxyphenylacetate  (cytosol)
   Genes: 47715__SBML_DOTmSBML_DOT__peg_._256 or 47715__SBML_DOTmSBML_DOT__peg_._666
2. 3,4-Dihydroxyphenylethyleneglycol:NAD+ oxidoreductase, EC 1.1.1.1
   NAD + 3,4-Dihydroxyphenylethyleneglycol <=> NADH + H+ + 3,4-Dihydroxymandelaldehyde  (cytosol)
   Genes: 47715__SBML_DOTmSBML_DOT__peg_._1347 or 47715__SBML_DOTmSBML_DOT__peg_._2674

sedoheptulose bisphosphate bypass
1. ATP:Sedoheptulose 7-phosphate 1-phosphotransferase, EC 2.7.1.11
   ATP + Sedoheptulose7-phosphate <=> ADP + H+ + Sedoheptulose 1,7-bisphosphate  (cytosol)
   Genes: 47715__SBML_DOTmSBML_DOT__peg_._2384 or 47715__SBML_DOTmSBML_DOT__peg_._1589

pentose phosphate pathway (oxidative branch) I
1. D-glucose-6-phosphate:NADP+ 1-oxidoreductase, EC 1.1.1.363, 1.1.1.49
   NADP + D-glucose-6-phosphate <=> NADPH + H+ + 6-phospho-D-glucono-1-5-lactone  (cytosol)
   Genes: 47715__SBML_DOTmSBML_DOT__peg_._1345

2'-deoxymugineic acid phytosiderophore biosynthesis
1. S-adenosyl-L-methionine:S-adenosyl-L-methionine 3-amino-3-carboxypropyltransferase, EC 2.5.1.43
   3 S-Adenosyl-L-methionine <=> 4 H+ + 3 5-Methylthioadenosine + Nicotianamine  (cytosol)
   Genes: 47715__SBML_DOTmSBML_DOT__peg_._376

superpathway of pentose and pentitol degradation
1. D-Arabinonate hydro-lyase, EC 4.2.1.5
   D-Arabinonate <=> H2O + 2-Dehydro-3-deoxy-D-xylonate  (cytosol)
   Genes: 47715__SBML_DOTmSBML_DOT__peg_._433

L-leucine degradation I
1. 4-methyl-2-oxopentanoate:NAD+ oxidoreductase (CoA-mehtylpropanoylating), EC 1.2.1.25
   NAD + CoA + 4MOP => NADH + CO2 + Isovaleryl-CoA  (cytosol)

poly(ribitol phosphate) wall teichoic acid biosynthesis I (B. subtilis)
1. UDP-N-acetyl-D-mannosamine:N-acetyl-beta-D-glucosaminyldiphosphoundecaprenol beta-1,4-N-acetylmannosaminyltransferase, EC 2.4.1.187
   UDP-N-acetyl-D-mannosamine + Undecaprenyl diphospho N-acetyl-glucosamine => UDP + N-Acetyl-beta-D-mannosaminyl-1,4-N-acetyl-D- glucosaminyldiphosphoundecaprenol  (cytosol)

enterobacterial common antigen biosynthesis
1. UDP-N-acetyl-D-glucosamine:undecaprenyl-phosphate N-acetyl-D-glucosamine phosphotransferase, EC 2.7.8.33
   UDP-N-acetylglucosamine + Undecaprenylphosphate => UMP + Undecaprenyl diphospho N-acetyl-glucosamine  (cytosol)

superpathway of chorismate metabolism
1. 1,4-dihydroxy-2-naphthoate octaprenyltransferase, EC 2.5.1.74
   1-4-Dihydroxy-2-naphthoate + Farnesylfarnesylgeraniol => CO2 + PPi + 2-Demethylmenaquinol 8  (cytosol)
2. S-adenosylmethione:2-demthylmenaquinole methyltransferase (menaquinone 8), EC 2.1.1.163
   S-Adenosyl-L-methionine + 2-Demethylmenaquinol 8 => S-Adenosyl-homocysteine + H+ + Menaquinol 8  (cytosol)

L-isoleucine degradation I
1. (S)-3-methyl-2-oxopentanoate:NAD+ 2-oxidoreductase (CoA-methylbutanoylating), EC 1.2.1.-, 1.2.1.25
   NAD + CoA + 3MOP => NADH + CO2 + 2-Methylbutyryl-CoA  (cytosol)